Inorganic Ion Transport and Metabolism in an organism or community that the file does not name
Subsystem of MegaModel for ASV00177;seqs=186095;samples=840 from 1 members (ModelSEED/MicrobiomeNotebooks), a genome-scale metabolic model of an organism or community that the file does not name. It holds 6 reactions.
The model file names no subsystems; reactions are grouped by the subsystem or pathway that their identifiers have in BiGG, VMH, KEGG or MetaCyc, so a group may be only a fragment of its pathway.

1. iron (II) transport via ABC system, periplasmatic (FE2abcpp)
   Fe2+ [periplasm] + ATP [cytosol] + Water [cytosol] → Fe2+ [cytosol] + ADP [cytosol] + proton [cytosol] + hydrogenphosphate [cytosol]

2. iron (III) transport via ABC system, periplasmatic (FE3abcpp), EC 3.6.3.30
   Fe3+ [periplasm] + ATP [cytosol] + Water [cytosol] → Fe3+ [cytosol] + ADP [cytosol] + proton [cytosol] + hydrogenphosphate [cytosol]

3. Mercury (Hg+2) ABC transporter, periplasmatic (HG2abcpp)
   Hg2+ [cytosol] + ATP [cytosol] + Water [cytosol] → Hg2+ [periplasm] + ADP [cytosol] + proton [cytosol] + hydrogenphosphate [cytosol]

4. potassium proton antiporter irreversible, periplasmatic (Kt3pp)
   proton [periplasm] + potassium [cytosol] → proton [cytosol] + potassium [periplasm]

5. sulfate transport in via proton symport, periplasmatic (SO4t2pp)
   sulfate [periplasm] + proton [periplasm] ⇌ proton [cytosol] + sulfate [cytosol]

6. zinc transport via ABC system, periplasmatic (ZNabcpp), EC 3.6.3.5
   ATP [cytosol] + Water [cytosol] + Zinc [periplasm] → ADP [cytosol] + proton [cytosol] + hydrogenphosphate [cytosol] + Zinc [cytosol]